. (ModelSEED/MicrobiomeNotebooks), a genome-scale metabolic model of Bacteroides cellulosilyticus DSM 14838: subsystems with one or two reactions
The model file names no subsystems; reactions are grouped by the subsystem or pathway that their identifiers have in BiGG, VMH, KEGG or MetaCyc, so a group may be only a fragment of its pathway.

- NAD + (R)-1,2-Propanediol <=> NADH + H+ + D-Lactaldehyde in the cytosol. (R)-Propane-1,2-diol:NAD+ oxidoreductase (EC 1.1.1.77), encoded by EHKDKA_19360.
Subsystem: methylglyoxal degradation VI

- D-Arabinose5-phosphate <=> D-Ribulose5-phosphate in the cytosol. D-arabinose-5-phosphate aldose-ketose-isomerase (EC 5.3.1.13), encoded by EHKDKA_04550.
Subsystem: superpathway of (Kdo)2-lipid A biosynthesis

- D-Arabinose <=> D-Ribulose in the cytosol. D-arabinose aldose-ketose-isomerase (EC 5.3.1.3), encoded by EHKDKA_18050.
Subsystem: D-arabinose degradation II

- ATP + Acetate <=> ADP + Acetylphosphate in the cytosol. ATP:acetate phosphotransferase (EC 2.7.2.1, 2.7.2.15), encoded by EHKDKA_02680.
- Phosphate + Acetyl-CoA <=> CoA + Acetylphosphate in the cytosol. acetyl-CoA:phosphate acetyltransferase (EC 2.3.1.8), encoded by EHKDKA_02685.
Subsystem: Taurine and hypotaurine metabolism

- NAD + 2-Deoxy-D-gluconate <=> NADH + H+ + 3-Dehydro-2-deoxy-D-gluconate in the cytosol. 2-deoxy-D-gluconate 3-dehydrogenase (EC 1.1.1.125), encoded by EHKDKA_06365.
Subsystem: 2-deoxy-D-glucose 6-phosphate degradation

- Acetyl-CoA + Spermidine => CoA + H+ + N1-Acetylspermidine in the cytosol. Spermidine acetyltransferase (EC 2.3.1.57), encoded by EHKDKA_20220.
Subsystem: spermine and spermidine degradation I

- H2O + Inositol 1-phosphate => Phosphate + L-Inositol in the cytosol. 1D-myo-Inositol 1-phosphate phosphohydrolase (EC 3.1.3.25), encoded by EHKDKA_07715.
- H2O + Inositol 4-phosphate => Phosphate + L-Inositol in the cytosol. 1D-myo-Inositol 4-phosphate phosphohydrolase (EC 3.1.3.25), encoded by EHKDKA_07715.
Subsystem: Inositol phosphate metabolism

- NAD + CoA + Acetaldehyde <=> NADH + Acetyl-CoA + H+ in the cytosol. acetaldehyde:NAD+ oxidoreductase (CoA-acetylating) (EC 1.2.1.10), encoded by EHKDKA_14300 or EHKDKA_14925 or EHKDKA_16315.
- 2-Oxoglutarate + L-Phenylalanine <=> L-Glutamate + Phenylpyruvate in the cytosol. L-Phenylalanine:2-oxoglutarate aminotransferase (EC 2.6.1.1, 2.6.1.5, 2.6.1.57), encoded by EHKDKA_00860 or EHKDKA_01670 or EHKDKA_04090 or EHKDKA_11030 or EHKDKA_17545 or EHKDKA_20200 or EHKDKA_00860 or EHKDKA_22905.
Subsystem: Phenylalanine metabolism

- H2O + Estrone 3-sulfate <=> Sulfate + H+ + Estrone in the cytosol. Estrone 3-sulfate sulfohydrolase (EC 3.1.6.1, 3.1.6.2), encoded by EHKDKA_00505 or EHKDKA_00845 or EHKDKA_02205 or EHKDKA_03410 or EHKDKA_03435 or EHKDKA_03545 or EHKDKA_03990 or EHKDKA_04190 or EHKDKA_04255 or EHKDKA_04835 or EHKDKA_06600 or EHKDKA_07210 or EHKDKA_07505 or EHKDKA_07785 or EHKDKA_09910 or EHKDKA_09915 or EHKDKA_09925 or EHKDKA_09935 or EHKDKA_09970.
Subsystem: Steroid hormone biosynthesis

- Pyruvate + Ciliatine <=> L-Alanine + Phosphonoacetaldehyde in the cytosol. (2-Aminoethyl)phosphonate:pyruvate aminotransferase (EC 2.6.1.37), encoded by EHKDKA_18540.
- H2O + Phosphonoacetaldehyde => Phosphate + H+ + Acetaldehyde in the cytosol. 2-Phosphonoacetaldehyde phosphonohydrolase (EC 3.11.1.1), encoded by EHKDKA_18545.
Subsystem: Phosphonate and phosphinate metabolism

- Pyruvate + L-Aspartate4-semialdehyde => 2 H2O + H+ + Dihydrodipicolinate in the cytosol. L-Aspartate-4-semialdehyde hydro-lyase (adding pyruvate and cyclizing) (EC 4.2.1.52), encoded by EHKDKA_18400.
Subsystem: L-lysine biosynthesis I

- Sedoheptulose 1,7-bisphosphate <=> Glycerone-phosphate + D-Erythrose4-phosphate in the cytosol. Sedoheptulose 1,7-bisphosphate D-glyceraldehyde-3-phosphate-lyase (EC 4.1.2.-, 4.1.2.13), encoded by EHKDKA_13140 or EHKDKA_22605 or EHKDKA_15000.
- D-fructose-6-phosphate + Glyceraldehyde3-phosphate <=> D-Xylulose5-phosphate + D-Erythrose4-phosphate in the cytosol. D-Fructose 6-phosphate:D-glyceraldehyde-3-phosphate glycolaldehyde transferase (EC 2.2.1.1), encoded by EHKDKA_22155.
Subsystem: Carbon fixation in photosynthetic organisms

- D-Glucose [extracellular] + H+ [extracellular] => D-Glucose [cytosol] + H+ [cytosol]. D-glucose transport in via proton symport, encoded by EHKDKA_16295.
Subsystem: 1,3-propanediol biosynthesis (engineered)

- ATP + Lipoate => PPi + Lipoyl-AMP in the cytosol. ATP:lipoate adenylyltransferase (EC 2.7.7.63), encoded by EHKDKA_09605.
- ATP + (R)-Lipoic acid => PPi + Lipoyl-AMP in the cytosol. ATP:lipoate adenylyltransferase (EC 2.7.7.63), encoded by EHKDKA_09605.
Subsystem: Lipoic acid metabolism

- O2 + H2O2 => 2 H+ + 2 O2- in the cytosol. Superoxide:superoxide oxidoreductase (EC 1.15.1.1), encoded by EHKDKA_20320.
Subsystem: superoxide radicals degradation

- H2O + Choline sulfate => Sulfate + H+ + Choline in the cytosol. Choline sulfate sulfohydrolase (EC 3.1.6.6), encoded by EHKDKA_03435 or EHKDKA_09925 or EHKDKA_09940.
Subsystem: choline-O-sulfate degradation

- S-Adenosyl-L-methionine + 2-Octaprenyl-6-methoxy-1,4-benzoquinone => S-Adenosyl-homocysteine + H+ + 2-Octaprenyl-3-methyl-6-methoxy-1,4-benzoquinone in the cytosol. rxn03397_c0 (EC 2.1.1.201), encoded by EHKDKA_11915.
- 2-Oxoglutarate + L-Tyrosine <=> L-Glutamate + p-hydroxyphenylpyruvate in the cytosol. L-Tyrosine:2-oxoglutarate aminotransferase (EC 2.6.1.1, 2.6.1.5, 2.6.1.57), encoded by EHKDKA_00860 or EHKDKA_01670 or EHKDKA_04090 or EHKDKA_11030 or EHKDKA_17545 or EHKDKA_20200 or EHKDKA_00860 or EHKDKA_22905.
Subsystem: Ubiquinone and other terpenoid-quinone biosynthesis

- H2O + NAD + NH3 <=> NADH + 2 H+ + Hydroxylamine in the cytosol. ammonia:NAD+ oxidoreductase (EC 1.7.1.10, 1.7.99.1), encoded by EHKDKA_15705.
- 2 H+ + Carbamate => CO2 + NH3 in the cytosol. carbamate hydro-lyase (EC 3.5.1.110, 4.2.1.104), no gene assigned.
Subsystem: Nitrogen metabolism

- Isopentenyldiphosphate + Farnesyldiphosphate => PPi + H+ + trans,trans,cis-Geranylgeranyl diphosphate in the cytosol. Farnesyl diphosphate:Isopentenyl diphosphate farnesyl cistransferase (EC 2.5.1.-), encoded by EHKDKA_02470.
Subsystem: rubber biosynthesis

- H2O + Cys-Gly <=> Glycine + L-Cysteine in the cytosol. L-cysteinylglycine dipeptidase (EC 3.4.11.1, 3.4.11.2, 3.4.11.23), encoded by EHKDKA_17925 or EHKDKA_21075 or EHKDKA_23920 or EHKDKA_24300 or EHKDKA_11215 or EHKDKA_23630.
- H2O2 + 2 GSH => 2 H2O + Oxidized glutathione in the cytosol. Glutathione:hydrogen-peroxide oxidoreductase (EC 1.11.1.9), encoded by EHKDKA_20365.
Subsystem: Glutathione metabolism

- NAD + 6-Phospho-D-gluconate => NADH + CO2 + D-Ribulose5-phosphate in the cytosol. rxn11040 (EC 1.1.1.343, 1.1.1.44), encoded by EHKDKA_21425.
Subsystem: heterolactic fermentation

- H+ + Fumarate + Acetoacetate <=> H2O + Fumarylacetoacetate in the cytosol. 4-fumarylacetoacetate fumarylhydrolase (EC 3.7.1.2), encoded by EHKDKA_01325.
- H+ + L-Tyrosine => Tyramine + CO2 in the cytosol. L-tyrosine carboxy-lyase (tyramine-forming) (EC 4.1.1.25, 4.1.1.28), no gene assigned.
Subsystem: Tyrosine metabolism

- L-Alanine <=> D-Alanine in the cytosol. alanine racemase (EC 5.1.1.1), encoded by EHKDKA_11460.
- ATP + 2 D-Alanine => ADP + Phosphate + H+ + Ala-Ala in the cytosol. D-AlanineD-Alanine ligase (ADP-forming) (EC 6.3.2.4), encoded by EHKDKA_02610.
Subsystem: D-Alanine metabolism

- D-Lactate + Ubiquinone-8 => Pyruvate + Ubiquinol-8 in the cytosol. D-lactate dehydrogenase (EC 1.1.-.-, 1.1.2.4, 1.1.5.-), encoded by EHKDKA_15320.
Subsystem: superpathway of methylglyoxal degradation

- NADH + H+ + Ubiquinone-8 => NAD + Ubiquinol-8 in the cytosol. dihydronicotinamide adenine dinucleotide-coenzyme Q reductase (EC 1.6.5.2, 1.6.5.3, 1.6.5.9), encoded by EHKDKA_17155 or EHKDKA_18880.
- Succinate + Ubiquinone-8 => Fumarate + Ubiquinol-8 in the cytosol. fumarate reductase complex (i.e. FRD, involved in anaerobic respiration, repressed in aerobic respiration) (EC 1.3.5.1, 1.3.99.1), encoded by EHKDKA_06675 and EHKDKA_06670 and EHKDKA_06675 and EHKDKA_06680 and EHKDKA_06670.
Subsystem: aerobic respiration I (cytochrome c)

- H2O + Ala-Ala <=> 2 D-Alanine in the cytosol. D-Ala-D-Ala dipeptidase (EC 3.4.13.22, 3.4.17.14), encoded by EHKDKA_06795.
Subsystem: vancomycin resistance I

- NAD + CoA + ACTN <=> NADH + Acetyl-CoA + H+ + Acetaldehyde in the cytosol. acetyl-CoA:acetoin O-acetyltransferase (EC 2.3.1.190), encoded by EHKDKA_09615 and EHKDKA_09615.
Subsystem: acetoin degradation

- Isopentenyldiphosphate + Geranylgeranyl diphosphate => PPi + H+ + pendp in the cytosol. geranylgeranyl-diphosphate:isopentenyl-diphosphate transtransferase (EC 2.5.1.81), encoded by EHKDKA_04985.
Subsystem: ophiobolin F biosynthesis

- UDP-N-acetylglucosamine + Undecaprenylphosphate <=> UMP + Undecaprenyl diphospho N-acetyl-glucosamine in the cytosol. UDP-N-acetyl-D-glucosamine:undecaprenyl-phosphate N-acetyl-D-glucosamine phosphotransferase (EC 2.7.8.33), encoded by EHKDKA_21535 or EHKDKA_24645.
Subsystem: enterobacterial common antigen biosynthesis

- NADP + Hg <=> NADPH + H+ + Hg2+ in the cytosol. Hg:NADP+ oxidoreductase (EC 1.16.1.1), encoded by EHKDKA_19815 or EHKDKA_25090.
Subsystem: phenylmercury acetate degradation

- 7,9,7',9'-Tetra-cis-lycopene <=> Lycopene in the cytosol. 7,9,7',9'-tetracis-lycopene cis-trans-isomerase (EC 5.2.1.-, 5.2.1.13), encoded by EHKDKA_10770.
Subsystem: Carotenoid biosynthesis

- Homocysteine + S-Methyl-L-methionine <=> 2 L-Methionine + H+ in the cytosol. S-methylmethionine homocysteine transmethylase (EC 2.1.1.10), encoded by EHKDKA_16395.
Subsystem: L-methionine salvage from L-homocysteine

- L-Aspartate + H+ => CO2 + beta-Alanine in the cytosol. L-aspartate 1-carboxy-lyase (beta-alanine-forming) (EC 4.1.1.11, 4.1.1.15), encoded by EHKDKA_12535.
- ATP + beta-Alanine + Pantoate => PPi + AMP + 2 H+ + PAN in the cytosol. (R)-Pantoate:beta-alanine ligase (AMP-forming) (EC 6.3.2.1), encoded by EHKDKA_12530.
Subsystem: beta-Alanine metabolism

- ATP + CoA + ocdca => PPi + AMP + H+ + strcoa in the cytosol. acyl-coenzyme A ligase (EC 6.2.1.3), encoded by EHKDKA_00085 or EHKDKA_03300 or EHKDKA_07510 or EHKDKA_18235 or EHKDKA_20650 or EHKDKA_21445.
- ATP + CoA + Myristic acid => PPi + AMP + H+ + Myristoyl-CoA in the cytosol. acyl-coenzyme A ligase (EC 6.2.1.3), encoded by EHKDKA_00085 or EHKDKA_03300 or EHKDKA_07510 or EHKDKA_18235 or EHKDKA_20650 or EHKDKA_21445.
Subsystem: long-chain fatty acid activation

- FAD + Succinate + H+ => Fumarate + FADH2 in the cytosol. Succinate:(acceptor) oxidoreductase (EC 1.3.99.1), encoded by EHKDKA_06675 and EHKDKA_06670.
Subsystem: Carbon fixation pathways in prokaryotes

- H2O + 2-Oxepanone <=> H+ + 6-Hydroxyhexanoate in the cytosol. epsilon-Caprolactone lactonohydrolase (EC 3.1.1.-, 3.1.1.17), encoded by EHKDKA_08295.
Subsystem: Caprolactam degradation

- H2O + 4-Nitrophenyl phosphate => Phosphate + PNP in the cytosol. 4-Nitrophenyl phosphate phosphohydrolase (EC 3.1.3.1, 3.1.3.2, 3.1.3.41), encoded by EHKDKA_00660 or EHKDKA_02675 or EHKDKA_13430.
Subsystem: Aminobenzoate degradation

- ATP + Decanoate + ACP => PPi + AMP + H+ + Decanoyl-ACP in the cytosol. acyl-[acyl-carrier-protein] synthetase  (n-C10:0) (EC 6.2.1.20), encoded by EHKDKA_04125 or EHKDKA_10815 or EHKDKA_10845 or EHKDKA_17455 or EHKDKA_20645 or EHKDKA_20665 or EHKDKA_22470.
Subsystem: 9-decynoate biosynthesis

- L-alanine-D-glutamate <=> L-alanine-L-glutamate in the cytosol. L-alanyl-gamma-glutamate epimerase (EC 5.1.1.-, 5.1.1.20), encoded by EHKDKA_17125.
Subsystem: muropeptide degradation

- ATP + Sedoheptulose7-phosphate => ADP + H+ + Sedoheptulose 1,7-bisphosphate in the cytosol. ATP:Sedoheptulose 7-phosphate 1-phosphotransferase (EC 2.7.1.11), encoded by EHKDKA_04140 or EHKDKA_25260.
Subsystem: sedoheptulose bisphosphate bypass

- ATP + Formate + GAR => ADP + Phosphate + H+ + N-Formyl-GAR in the cytosol. glycinamide ribonucleotide transformylase (EC 2.1.2.-), encoded by EHKDKA_19495.
Subsystem: superpathway of purine nucleotides de novo biosynthesis II

- NADP + D-glucose-6-phosphate => NADPH + H+ + 6-phospho-D-glucono-1-5-lactone in the cytosol. D-glucose-6-phosphate:NADP+ 1-oxidoreductase (EC 1.1.1.363, 1.1.1.49), encoded by EHKDKA_21420.
Subsystem: pentose phosphate pathway (oxidative branch) I

- L-Serine + H+ + Palmitoyl-CoA => CoA + CO2 + 3-Dehydrosphinganine in the cytosol. Palmitoyl-CoA:L-serine C-palmitoyltransferase (decarboxylating) (EC 2.3.1.50), encoded by EHKDKA_18520.
Subsystem: Sphingolipid metabolism

- Glyceraldehyde3-phosphate => Phosphate + enolaldehyde in the cytosol. RXN-8075, encoded by EHKDKA_00905.
Subsystem: lactate biosynthesis (archaea)

- NAD + CoA + Pyruvate => NADH + CO2 + Acetyl-CoA in the cytosol. pyruvate:NAD+ 2-oxidoreductase (CoA-acetylating) (EC 1.2.1.-, 1.2.1.M10, 1.2.4.1), encoded by EHKDKA_06005.
Subsystem: pyruvate fermentation to acetate and lactate I

- NADP + (2R)-2,3-dihydroxy-3-methylbutanoate <=> NADPH + H+ + (2S)-2-hydroxy-2-methyl-3-oxobutanoate in the cytosol. (R)-2,3-Dihydroxy-3-methylbutanoate:NADP+ oxidoreductase (isomerizing) (EC 1.1.1.86), encoded by EHKDKA_14695 or EHKDKA_25300.
Subsystem: superpathway of branched chain amino acid biosynthesis

- CoM-S-S-CoB + 2 Reduced-Factor-F420 + 2 Oxidizedferredoxin => 4 H+ + CoM + HTP + 2 Oxidized-Factor-F420 + 2 Reducedferredoxin in the cytosol. [c0] (EC 1.8.98.4), encoded by EHKDKA_23785 and EHKDKA_23790.
Subsystem: coenzyme B/coenzyme M regeneration III (coenzyme F420-dependent)

- ADP [cytosol] + Phosphate [cytosol] + 4 H+ [extracellular] <=> H2O [cytosol] + ATP [cytosol] + 3 H+ [cytosol]. F(1)-ATPase (EC 3.6.3.14, 7.1.2.2), encoded by EHKDKA_17620 or EHKDKA_17645 or EHKDKA_17640 or EHKDKA_17615 or EHKDKA_17625 or EHKDKA_17630 or EHKDKA_17635.
Subsystem: ATP biosynthesis

- alpha-L-Rhamnose <=> beta-L-Rhamnose in the cytosol. RXN0-5306 (EC 5.1.3.-, 5.1.3.32), encoded by EHKDKA_03075 or EHKDKA_06750 or EHKDKA_12405 or EHKDKA_18065.
- 6-deoxy-alpha-L-galactopyranose <=> 6-deoxy-beta-L-galactopyranose in the cytosol. RXN0-5298 (EC 5.1.3.-, 5.1.3.29), encoded by EHKDKA_03075 or EHKDKA_06750 or EHKDKA_18065.
Subsystem: superpathway of fucose and rhamnose degradation

- 2 H+ + 4-Amino-2-methyl-5-diphosphomethylpyrimidine + (2R,5Z)-4-methyl-5-[2-(phosphonatooxy)ethylidene]-2,5-dihydro-1,3-thiazole-2-carboxylate => CO2 + PPi + Thiamine phosphate in the cytosol. thiamin phosphate synthase (EC 2.5.1.3), encoded by EHKDKA_01245.
Subsystem: thiamine diphosphate biosynthesis I (E. coli)

- L-Lysine + 8-Amino-7-oxononanoate <=> 7-8-Diaminononanoate + Allysine in the cytosol. L-lysine:8-amino-7-oxononanoate aminotransferase (EC 2.6.1.105), encoded by EHKDKA_17580.
Subsystem: biotin biosynthesis II

- H2O + 1-Hydroxy-2-methyl-2-butenyl 4-diphosphate + Oxidized-flavodoxins <=> 2 H+ + 2-C-methyl-D-erythritol2-4-cyclodiphosphate + Reduced-flavodoxins in the cytosol. [c0] (EC 1.17.7.3), encoded by EHKDKA_07800.
Subsystem: methylerythritol phosphate pathway I

- UDP-2-acetamido-2,6-dideoxy-beta-L-talose <=> UDP-2-acetamido-2,6-dideoxy-L-galactose(2-) in the cytosol. UDP-2-acetamido-2,6-dideoxy-beta-L-talose 2-epimerase (EC 5.1.3.28), encoded by EHKDKA_20415.
Subsystem: UDP-N-acetyl-beta-L-fucosamine biosynthesis

- Octanoyl-ACP + Gcv-H <=> H+ + ACP + N(6)-octanoyl-L-lysine residue in the cytosol. octanoyl:GcvH transferase (EC 2.3.1.181), encoded by EHKDKA_20825.
Subsystem: lipoate biosynthesis and incorporation III (Bacillus)

- 3-phosphoadenylylsulfate + TRHL => Adenosine 3-5-bisphosphate + H+ + 2-O-sulfo-alpha,alpha-trehalose in the cytosol. [c0] (EC 2.8.2.37), encoded by EHKDKA_21975.
Subsystem: mycobacterial sulfolipid biosynthesis

- NADP + Red-Thioredoxin <=> NADPH + H+ + Ox-Thioredoxin in the cytosol. NADPH-thioredoxin reductase (EC 1.8.1.9), encoded by EHKDKA_12970.
Subsystem: thioredoxin pathway

- CoA + 3-hydroxy-1-phosphooxypentane-2,4-dione => Acetyl-CoA + Glycerone-phosphate in the cytosol. [c0] (EC 2.3.1.245), encoded by EHKDKA_23530.
Subsystem: autoinducer AI-2 degradation

- Phosphate + Maltotetraose <=> Glucose-1-phosphate + Amylotriose in the cytosol. maltodextrin phosphorylase (EC 2.4.1.1), encoded by EHKDKA_17655.
Subsystem: glycogen degradation I

- L-Cysteine + Sulfur-Carrier-Proteins-ThiI => L-Alanine + C15812 in the cytosol. cysteine:[ThiI sulfur-carrier protein]-L-cysteine sulfurtransferase desulfurase, encoded by EHKDKA_03805.
Subsystem: thiazole component of thiamine diphosphate biosynthesis I

- Inositol 3-phosphate + 5'-O-[({[(2S)-2,3-bis{[(3R,7R,11R)-3,7,11,15-tetramethylhexadecyl]oxy}propoxy]phosphinato}oxy)phosphinato]cytidine => CMP + H+ + (2S)-2,3-bis{[(3R,7R,11R)-3,7,11,15-tetramethylhexadecyl]oxy}propyl (1S,2R,3S,4S,5R,6R)-2,3,4,6-tetrahydroxy-5-(phosphonatooxy)cyclohexyl phosphate in the cytosol. [c0] (EC 2.7.8.39), encoded by EHKDKA_22850.
- H2O + (2S)-2,3-bis{[(3R,7R,11R)-3,7,11,15-tetramethylhexadecyl]oxy}propyl (1S,2R,3S,4S,5R,6R)-2,3,4,6-tetrahydroxy-5-(phosphonatooxy)cyclohexyl phosphate => Phosphate + 2,3-O-diphytanyl-sn-glycero-1-phospho-myo-inositol in the cytosol. [c0], encoded by EHKDKA_22850.
Subsystem: archaetidylinositol biosynthesis

- 4-(beta-D-ribofuranosyl)-N-succinylaminobenzene 5'-phosphate <=> Fumarate + (1S)-1-(4-aminophenyl)-1,4-anhydro-5-O-phosphonato-D-ribitol in the cytosol. [c0] (EC 4.3.2.-), encoded by EHKDKA_01380.
Subsystem: tetrahydromethanopterin biosynthesis

- H2O + 3-Methyl-2-oxobutanoate + 5,10-Methylenetetrahydromethanopterin <=> 2-Dehydropantoate + H4MPT in the cytosol. [c0] (EC 2.1.2.11), encoded by EHKDKA_19540.
Subsystem: phosphopantothenate biosynthesis III (archaebacteria)

- H+ + L-2-Amino-acetoacetate => CO2 + Aminoacetone in the cytosol. L-2-amino-3-oxobutanoate decarboxylation (spontaneous), no gene assigned.
Subsystem: aminopropanol phosphate biosynthesis II

- H2O2 + 2-Oxo-6-aminocaproate => H2O + CO2 + 5-Aminopentanoate in the cytosol. RXN-8243, no gene assigned.
Subsystem: L-lysine degradation VII

- Sulfoacetaldehyde + L-Cysteine => 2-(sulfomethyl)thiazolidine-4-carboxylic acid + H2O in the cytosol. sulfomethyl thiazolidine synthase, no gene assigned.
- sulfoethylcysteine + H2O => NH3 + Pyruvate + CoM in the cytosol. coenzyme M synthase, no gene assigned.
Subsystem: coenzyme M biosynthesis I